1496.2544.PATRIC.KEGGprot.bhi (csbl/cdifficile_diet_interactions): Pentose phosphate pathway
Organism: an organism or community that the file does not name
16 reactions and 33 genes.
The model file names no subsystems; reactions are grouped by the subsystem or pathway that their identifiers have in BiGG, VMH, KEGG or MetaCyc, so a group may be only a fragment of its pathway.
Identifiers like caer:CSV91_07250 are KEGG genes, often of other species, which seem to stand in for this genome's matching genes.

- Glycerate + ATP ⇌ 2-Phospho-D-glycerate + ADP + H+ in the cytosol. ATP:(R)-glycerate 2-phosphotransferase (EC 2.7.1.-, 2.7.1.165, 2.7.1.31), encoded by caer:CSV91_07250 or cdc:CD196_2876.
- 6-Phospho-D-gluconate + NADP ⇌ NADPH + CO2 + D-Ribulose5-phosphate in the cytosol. Phosphogluconate Dehydrogenase (Decarboxylating) (EC 1.1.1.351, 1.1.1.44), encoded by mkr:MKOR_00050.
- D-Ribulose5-phosphate ⇌ D-Xylulose5-phosphate in the cytosol. Erythrose-4-Phosphate Epimerase (EC 5.1.3.1), encoded by ciu:G4D55_19145 or cdf:CD630_25750 or cdf:CD630_23190.
- alpha-D-Ribose 5-phosphate + D-Xylulose5-phosphate ⇌ Glyceraldehyde3-phosphate + Sedoheptulose7-phosphate in the cytosol. Transketolase (EC 2.2.1.1), encoded by cdf:CD630_34600 or cdf:CD630_23210 or rfa:A3L23_04943 or cdf:CD630_23220 or cdf:CD630_34590 or apv:Apar_0129.
- D-Xylulose5-phosphate + D-Erythrose4-phosphate ⇌ Glyceraldehyde3-phosphate + 6-O-phosphonato-beta-D-fructofuranose in the cytosol. D-Fructose 6-phosphate:D-glyceraldehyde-3-phosphate glycolaldehyde transferase (EC 2.2.1.1), encoded by cdf:CD630_34600 or cdf:CD630_23210 or rfa:A3L23_04943 or cdf:CD630_23220 or cdf:CD630_34590 or apv:Apar_0129.
- Glyceraldehyde3-phosphate + Sedoheptulose7-phosphate ⇌ D-fructose-6-phosphate + D-Erythrose4-phosphate in the cytosol. Transaldolase (EC 2.2.1.2), encoded by cdc:CD196_2172 or jeh:EJN90_09355 or pbq:C3V37_00130.
- 2-Keto-3-deoxy-6-phosphogluconate ⇌ Pyruvate + Glyceraldehyde3-phosphate in the cytosol. 2-Dehydro-3-Deoxy-D-Gluconate-6-Phosphate D-Glyceraldehyde-3-Phosphate-Lyase (EC 4.1.2.-, 4.1.2.14), encoded by cdc:CD196_3441 or str:Sterm_0677.
- deoxyribose-5-phosphate ⇌ Acetaldehyde + Glyceraldehyde3-phosphate in the cytosol. 2-Deoxy-D-Ribose-5-Phosphate Acetaldehyde-Lyase (D-Glyceraldehyde-3-Phosphate-Forming) (EC 4.1.2.4), encoded by cdf:CD630_15020.
- D-arabino-6-Phospho-hex-3-ulose ⇌ 6-O-phosphonato-beta-D-fructofuranose in the cytosol. D-Arabino-Hex-3-Ulose-6-Phosphate Isomerase (EC 5.3.1.27), encoded by mfv:Mfer_1158 or metz:METMT2_0695 or ast:Asulf_00165.
- ribose-5-phosphate ⇌ D-Ribulose5-phosphate in the cytosol. 5-phosphoribose isomerase (EC 5.3.1.6), encoded by cdf:CD630_34800 or cdf:CD630_23200 or hor:Hore_17930.
- D-Ribose + ATP ⇌ ADP + H+ + ribose-5-phosphate in the cytosol. Ribokinase (EC 2.7.1.15), encoded by mbj:KQ51_01759 or pvl:AOB99_08105 or cdc:CD196_0315.
- ribose-5-phosphate + ATP ⇌ AMP + H+ + PRPP in the cytosol. 5-phosphoribose pyrophosphorylase (EC 2.7.6.1), encoded by cdf:CD630_35140.
- ATP + 2-keto-3-deoxygluconate ⇌ 2-Dehydro-3-deoxy-D-galactonate 6-phosphate + ADP + H+ in the cytosol. ATP:2-dehydro-3-deoxy-D-gluconate 6-phosphotransferase (EC 2.7.1.45), encoded by cdc:CD196_3453.
- Ribose 1-phosphate ⇌ alpha-D-Ribose 5-phosphate in the cytosol. Phosphoglucomutase (EC 5.4.2.2, 5.4.2.7), encoded by cdc:CD196_1499 or cdc:CD196_1083 or cdc:CD196_2621 or salx:SALLE_v1c03860.
- deoxyribose-1-phosphate ⇌ deoxyribose-5-phosphate in the cytosol. 2-Deoxy-D-ribose 1-phosphate 1,5-phosphomutase (EC 5.4.2.7), encoded by cdc:CD196_1083.
- deoxyribose-5-phosphate + ADP + H+ ⇌ Thyminose + ATP in the cytosol. Deoxyribokinase (EC 2.7.1.15), encoded by mbj:KQ51_01759 or pvl:AOB99_08105 or cdc:CD196_0315.

Genes: caer:CSV91_07250, cdc:CD196_2876, cdf:CD630_35140, ciu:G4D55_19145, cdf:CD630_25750, cdf:CD630_23190, mkr:MKOR_00050, cdf:CD630_34600, cdf:CD630_23210, rfa:A3L23_04943, cdf:CD630_23220, cdf:CD630_34590, apv:Apar_0129, mbj:KQ51_01759, pvl:AOB99_08105, cdc:CD196_0315, cdc:CD196_3453, cdc:CD196_2172, jeh:EJN90_09355, pbq:C3V37_00130, cdf:CD630_34800, cdf:CD630_23200, hor:Hore_17930, cdc:CD196_1499, cdc:CD196_1083, cdc:CD196_2621, salx:SALLE_v1c03860, cdc:CD196_3441, str:Sterm_0677, mfv:Mfer_1158, metz:METMT2_0695, ast:Asulf_00165, cdf:CD630_15020